C5-Branched dibasic acid metabolism in Prochlorococcus marinus (strain SARG / CCMP1375 / SS120)
Subsystem of Path2Models BMID000000140335, a genome-scale metabolic model of Prochlorococcus marinus (strain SARG / CCMP1375 / SS120). It holds 4 reactions and 5 genes.
The model assigns no subsystems; reactions are grouped by the KEGG pathway of their KEGG reaction, so a group may be only a fragment of its pathway. Arrows are two-way because the pipeline did not curate directions.

1. R03898 (MNXR15483_i), EC 4.2.1.35
   H2O + citraconate(2-) ⇌ D-erythro-3-methylmalate(2-)  (intracellular)
   Genes: Pro0287 or Pro0288

2. (2R,3S)-3-methylmalate:NAD+ oxidoreductase (MNXR14719_i), EC 1.1.1.85, 1.1.1.n5
   NADH(2-) + CO(2) + 2-oxobutanoate ⇌ D-erythro-3-methylmalate(2-) + NAD(+)  (intracellular)
   Genes: Pro0862

3. (R)-2-Methylmalate hydro-lyase (MNXR7636_i), EC 4.2.1.35
   H2O + citraconate(2-) ⇌ D-citramalate(2-)  (intracellular)
   Genes: Pro0287 or Pro0288

4. pyruvate:pyruvate acetaldehydetransferase (decarboxylating) (MNXR392_i), EC 2.2.1.6, 4.1.3.18
   H(+) + 2 pyruvate ⇌ CO(2) + 2-acetyllactate  (intracellular)
   Genes: Pro0526 or Pro1251